One subsystem of Cecum.out.p_ctg.gfa.seq.fa.len.linear.fa.bin.684 (ParkinsonLab/ChickenGIT_modeling), a genome-scale metabolic model of an organism or community that the file does not name: 6 reactions and 2 genes.

reaction | equation | compartment | EC | gene rule | PMID
Carbamoyl-phosphate:L-ornithine carbamoyltransferase | Carbamoylphosphate + Ornithine → Phosphate + H+ + Citrulline | cytosol | 2.1.3.3 | sequence_5_141843_142772 | -
trans-4-Hydroxy-L-proline:NAD+ 5-oxidoreductase | NAD + trans-4-Hydroxy-L-proline → 2 H+ + NADH + 3-Hydroxy-L-1-pyrroline-5-carboxylate | cytosol | 1.5.1.2 | sequence_2_23179_22562 | -
trans-4-Hydroxy-L-proline:NADP+ 5-oxidoreductase | NADP + trans-4-Hydroxy-L-proline → 2 H+ + NADPH + 3-Hydroxy-L-1-pyrroline-5-carboxylate | cytosol | 1.5.1.2 | sequence_2_23179_22562 | -
L-Proline:NAD+ 5-oxidoreductase | 2 H+ + NADH + 1-Pyrroline-5-carboxylate → NAD + L-Proline | cytosol | 1.5.1.2 | sequence_2_23179_22562 | -
proline oxidase | L-Proline + Ubiquinone-8 → H+ + 1-Pyrroline-5-carboxylate + Ubiquinol-8 | cytosol | 1.5.1.2 | sequence_2_23179_22562 | -
L-Proline:NADP+ 5-oxidoreductase | 2 H+ + NADPH + 1-Pyrroline-5-carboxylate → NADP + L-Proline | cytosol | 1.5.1.2 | sequence_2_23179_22562 | -

Subsystem: PWY-8187